Cardiolipin Biosynthesis CL(i-14:0/i-13:0/i-12:0/i-18:0) (SMP0062089, PW063041)

Organism: Homo sapiens
Category: Disease

Description:
Cardiolipin (CL) is an important component of the inner mitochondrial membrane where it constitutes about 20% of the total lipid composition. It is essential for the optimal function of numerous enzymes that are involved in mitochondrial energy metabolism. (Wikipedia) Cardiolipin biosynthesis occurs mainly in the mitochondria, but there also exists an alternative synthesis route for CDP-diacylglycerol that takes place in the endoplasmic reticulum. This second route may supplement this pathway. All membrane-localized enzymes are coloured dark green in the image. First, dihydroxyacetone phosphate (or glycerone phosphate) from glycolysis is used by the cytosolic enzyme glycerol-3-phosphate dehydrogenase [NAD(+)] to synthesize sn-glycerol 3-phosphate. Second, the mitochondrial outer membrane enzyme glycerol-3-phosphate acyltransferase esterifies an acyl-group to the sn-1 position of sn-glycerol 3-phosphate to form 1-acyl-sn-glycerol 3-phosphate (lysophosphatidic acid or LPA). Third, the enzyme 1-acyl-sn-glycerol-3-phosphate acyltransferase converts LPA into phosphatidic acid (PA or 1,2-diacyl-sn-glycerol 3-phosphate) by esterifying an acyl-group to the sn-2 position of the glycerol backbone. PA is then transferred to the inner mitochondrial membrane to continue cardiolipin synthesis. Fourth, magnesium-dependent phosphatidate cytidylyltransferase catalyzes the conversion of PA into CDP-diacylglycerol. Fifth, CDP-diacylglycerol--glycerol-3-phosphate 3-phosphatidyltransferase synthesizes phosphatidylglycerophosphate (PGP). Sixth, phosphatidylglycerophosphatase and protein-tyrosine phosphatase dephosphorylates PGP to form phosphatidylglycerol (PG). Last, cardiolipin synthase catalyzes the synthesis of cardiolipin by transferring a phosphatidyl group from a second CDP-diacylglycerol to PG. It requires a divalent metal cation cofactor. Newly synthesized cardiolipins undergo remodeling, a process carried out by the enzyme tafazzin. A mutated tafazzin gene disrupts this post-synthetic remodeling and causes Barth syndrome (BTHS), an X-linked human disease (PMID: 16973164). BTHS patients seem to lack acyl specificity and consequently, many potential cardiolipin species can exist (PMID: 16226238).

Proteins:
Phosphatidate cytidylyltransferase 2 (CDS2, O95674); Cardiolipin synthase (CRLS1, Q9UJA2); CDP-diacylglycerol--glycerol-3-phosphate 3-phosphatidyltransferase, mitochondrial (PGS1, Q32NB8); Glycerol-3-phosphate acyltransferase 1, mitochondrial (GPAM, Q9HCL2); Glycerol-3-phosphate dehydrogenase [NAD(+)], cytoplasmic (GPD1, P21695); Phosphatidylglycerophosphatase and protein-tyrosine phosphatase 1 (PTPMT1, Q8WUK0); 1-acyl-sn-glycerol-3-phosphate acyltransferase epsilon (AGPAT5, Q9NUQ2)

Metabolites:
CDP-DG(i-12:0/i-18:0); CDP-DG(i-14:0/i-13:0); CL(i-14:0/i-13:0/i-12:0/i-18:0); Coenzyme A; Cytidine monophosphate; Cytidine triphosphate; Dihydroxyacetone phosphate; Glycerol 3-phosphate; Hydrogen Ion; Isotetradecanoyl-CoA; Isotridecanoyl-CoA; LPA(i-14:0/0:0); NAD; NADH; PA(i-14:0/i-13:0); PG(i-14:0/i-13:0); PGP(i-14:0/i-13:0); Phosphate; Pyrophosphate; Water

Reactions:
1. NADH + Dihydroxyacetone phosphate + Hydrogen Ion => NAD + Glycerol 3-phosphate; catalysed by Glycerol-3-phosphate dehydrogenase [NAD(+)], cytoplasmic (GPD1)
2. Isotetradecanoyl-CoA + Glycerol 3-phosphate => Coenzyme A + LPA(i-14:0/0:0); catalysed by Glycerol-3-phosphate acyltransferase 1, mitochondrial (GPAM)
3. LPA(i-14:0/0:0) + Isotridecanoyl-CoA => PA(i-14:0/i-13:0) + Coenzyme A; catalysed by 1-acyl-sn-glycerol-3-phosphate acyltransferase epsilon (AGPAT5)
4. PA(i-14:0/i-13:0) + Cytidine triphosphate => CDP-DG(i-14:0/i-13:0) + Pyrophosphate; catalysed by Phosphatidate cytidylyltransferase 2 (CDS2); EC 2.7.7.41
5. CDP-DG(i-14:0/i-13:0) + Glycerol 3-phosphate => Cytidine monophosphate + PGP(i-14:0/i-13:0); catalysed by CDP-diacylglycerol--glycerol-3-phosphate 3-phosphatidyltransferase, mitochondrial (PGS1); EC 2.7.8.5
6. Water + PGP(i-14:0/i-13:0) => PG(i-14:0/i-13:0) + Phosphate; catalysed by Phosphatidylglycerophosphatase and protein-tyrosine phosphatase 1 (PTPMT1)
7. PG(i-14:0/i-13:0) + CDP-DG(i-12:0/i-18:0) => Cytidine monophosphate + CL(i-14:0/i-13:0/i-12:0/i-18:0); catalysed by Cardiolipin synthase (CRLS1)

Linked pathways:
Glycolysis via Dihydroxyacetone phosphate

References:
PMID 16678169, PMID 21173190, PMID 22409430, PMID 18238778, PMID 16460752, PMID 24549054, PMID 7772607, PMID 14702039, PMID 17974005